One subsystem of AGORA2 Campylobacter coli 202 04, a genome-scale metabolic model of Campylobacter coli 202 04, version 2.01: 10 reactions and 6 genes.

- 5-amino-1-(5-phospho-D-ribosyl)imidazole-4-carboxylate + H+ -> 5-amino-1-(5-phospho-D-ribosyl)imidazole + CO2 in the cytosol. 5aizc decarboxylase (EC 4.1.1.21), encoded by (unknown gene and CCO69_RS05895) or CCO69_RS05895.
- 5-Hydroxyisourate + H2O <-> 5-Hydroxy-2-oxo-4-ureido-2,5-dihydro-1H-imidazole-5-carboxylate + H+ in the cytosol. 5-Hydroxyisourate amidohydrolase, encoded by CCO69_RS00765 or WP_002823033.1 or pyrC [WP_002778020.1].
- Nebularine + phosphate <-> Purine + alpha-D-Ribose 1-phosphate in the cytosol. Purine nucleoside:orthophosphate ribosyltransferase, encoded by FOC43_RS07225 [WP_002779357.1].
- Guanosine + phosphate <-> Guanine + alpha-D-Ribose 1-phosphate in the cytosol. Purine-Nucleoside Phosphorylase (Guanosine) (EC 2.4.2.1, 2.4.2.15), encoded by FOC43_RS07225 [WP_002779357.1].
- Deoxyguanosine + phosphate <-> 2-Deoxy-D-ribose 1-phosphate + Guanine in the cytosol. Purine-Nucleoside Phosphorylase (Deoxyguanosine) (EC 2.4.2.1, 2.4.2.4), encoded by FOC43_RS07225 [WP_002779357.1].
- 2-deoxyadenosine + phosphate <-> 2-Deoxy-D-ribose 1-phosphate + Adenine in the cytosol. Purine-Nucleoside Phosphorylase (Deoxyadenosine) (EC 2.4.2.1), encoded by FOC43_RS07225 [WP_002779357.1].
- Deoxyinosine + phosphate <-> 2-Deoxy-D-ribose 1-phosphate + Hypoxanthine in the cytosol. Purine-Nucleoside Phosphorylase (Deoxyinosine) (EC 2.4.2.1, 2.4.2.4), encoded by FOC43_RS07225 [WP_002779357.1].
- Inosine + phosphate <-> Hypoxanthine + alpha-D-Ribose 1-phosphate in the cytosol. Purine-Nucleoside Phosphorylase (Inosine) (EC 2.4.2.1, 2.4.2.15), encoded by FOC43_RS07225 [WP_002779357.1].
- 5-Ureido-4-imidazole carboxylate + H2O + 2 H+ <-> 4-Amino-5-imidazolecarboxylic acid + CO2 + Ammonium in the cytosol. 5-Ureido-4-imidazole carboxylate hydrolase, encoded by CCO69_RS01125.
- H2O + Ureidoglycine <-> Ammonium + (-)-Ureidoglycolate in the cytosol. Ureidoglycine aminohydrolase (EC 3.5.3.26), encoded by CCO69_RS01125.

Genes: CCO69_RS05895, CCO69_RS00765, WP_002823033.1, pyrC, FOC43_RS07225, CCO69_RS01125

Subsystem: Purine catabolism